One subsystem of l_helveticus_CNRZ32 (BioSystemsUM/lab_models), a genome-scale metabolic model of an organism or community that the file does not name: 3 reactions and 3 genes.
The model file names no subsystems; reactions are grouped by the subsystem or pathway that their identifiers have in BiGG, VMH, KEGG or MetaCyc, so a group may be only a fragment of its pathway.

1. Phosphomevalonate kinase, EC 2.7.4.2
   R 5 Phosphomevalonate + ATP => R 5 Diphosphomevalonate + ADP  (cytoplasm)
   Genes: LHE_RS18265

2. Diphosphomevalonate decarboxylase, EC 4.1.1.33
   R 5 Diphosphomevalonate + ATP => ADP + CO2 + Isopentenyl diphosphate + Phosphate  (cytoplasm)
   Genes: mvaD

3. Isopentenyl-diphosphate D-isomerase, EC 5.3.3.2
   Isopentenyl diphosphate <=> Dimethylallyl diphosphate  (cytoplasm)
   Genes: LHE_RS18270

Subsystem: Steroid biosynthesis